One subsystem of The Consensus Genome-Scale Metabolic Model of Yeast (hongzhonglu/digital_cell_course), a genome-scale metabolic model of Saccharomyces cerevisiae S288C: 14 reactions and 23 genes.

- beta-D-mannosyldiacetylchitobiosyldiphosphodolichol + GDP-alpha-D-mannose + H+ -> alpha-D-mannosyl-beta-D-mannosyldiacetylchitobiosyldiphosphodolichol + GDP in the Golgi. alpha 1,2-mannosyltransferase (EC 2.4.1.-), encoded by KTR4 or KTR3 or KRE2 or YUR1 or KTR2 or KTR5 or KTR1 or KTR6. PMID 14752117, 21623372, 8631921, 9020857. model.S(604,171) curated (PR #222)
- CTP + dolichol + H+ -> CDP + dolichyl phosphate in the cytoplasm. dolichol kinase (EC 2.7.1.108), encoded by SEC59. model.S(601,317) curated (PR #222)
- dolichyl phosphate [cytoplasm] + GDP-alpha-D-mannose [cytoplasm] -> dolichyl D-mannosyl phosphate [endoplasmic reticulum] + GDP [cytoplasm] + H+ [cytoplasm]. dolichyl-phosphate D-mannosyltransferase (EC 2.4.1.83), encoded by DPM1. model.S(601,318) curated (PR #222)
- dolichyl D-mannosyl phosphate -> dolichyl phosphate + mannan in the endoplasmic reticulum. dolichyl-phosphate-mannose--protein mannosyltransferase (EC 2.4.1.109), encoded by (PMT2 and PMT1) or PMT5 or PMT4 or PMT3. model.S(602,319) curated (PR #222)
- H+ + Dolichyl beta-D-glucosyl phosphate + G10599 <-> dolichyl phosphate + G00008 in the endoplasmic reticulum. dolichyl beta-D-glucosyl phosphate:D-Glc-alpha-(1->3)-D-Glc-alpha-(1->3)-D-Man-alpha-(1->2)-D-Man-alpha-(1->2)-D-Man-alpha-(1->3)-[D-Man-alpha-(1->2)-D-Man-alpha-(1->3)-[D-Man-alpha-(1->2)-D-Man-alpha-(1->6)]-D-Man-alpha-(1->6)]-D-Man-beta-(1->4)-D-GlcNAc-beta-(1->4)-D-GlcNAc-diphosphodolichol alpha-1,2-glucosyltransferase (EC 2.4.1.256), encoded by DIE2. added after new annotation (PR #142) | model.S(602,3618) curated (PR #222)
- dolichyl D-mannosyl phosphate + G10596 <-> dolichyl phosphate + G10597 in the endoplasmic reticulum. Dol-P-Man:Man(7)GlcNAc(2)-PP-Dol alpha-1,6-mannosyltransferase (EC 2.4.1.260) (Asparagine-linked glycosylation protein 12) (Dolichyl-P-Man:Man(7)GlcNAc(2)-PP-dolichyl-alpha-1,6-mannosyltransferase) (Extracellular mutant protein 39) (Mannosyltransferase ALG12), encoded by ALG12. added after new annotation (PR #142)
- H+ + Dolichyl beta-D-glucosyl phosphate + G00007 <-> dolichyl phosphate + G10598 in the endoplasmic reticulum. dolichyl beta-D-glucosyl phosphate:D-Man-alpha-(1->2)-D-Man-alpha-(1->2)-D-Man-alpha-(1->3)-[D-Man-alpha-(1->2)-D-Man-alpha-(1->3)-[D-Man-alpha-(1->2)-D-Man-alpha-(1->6)]-D-Man-alpha-(1->6)]-D-Man-beta-(1->4)-D-GlcNAc-beta-(1->4)-D-GlcNAc-diphosphodolichol alpha-1,3-glucosyltransferase (EC 2.4.1.267), encoded by ALG6. added after new annotation (PR #142) | model.S(602,3681) curated (PR #222)
- H+ + Dolichyl beta-D-glucosyl phosphate + G10598 <-> dolichyl phosphate + G10599 in the endoplasmic reticulum. dolichyl beta-D-glucosyl phosphate:D-Glc-alpha-(1->3)-D-Man-alpha-(1->2)-D-Man-alpha-(1->2)-D-Man-alpha-(1->3)-[D-Man-alpha-(1->2)-D-Man-alpha-(1->3)-[D-Man-alpha-(1->2)-D-Man-alpha-(1->6)]-D-Man-alpha-(1->6)]-D-Man-beta-(1->4)-D-GlcNAc-beta-(1->4)-D-GlcNAc-diphosphodolichol alpha-1,3-glucosyltransferase (EC 2.4.1.265), encoded by ALG8. added after new annotation (PR #142) | model.S(602,3682) curated (PR #222)
- H2O + G00009 <-> G00171 + D-glucose in the endoplasmic reticulum. Mannosyl-oligosaccharide glucosidase (EC 3.2.1.106) (Processing A-glucosidase I) (Glucosidase I), encoded by CWH41. added after new annotation (PR #142)
- GDP-alpha-D-mannose + G10694 <-> H+ + GDP + G01813 in the endoplasmic reticulum. Initiation-specific alpha-1,6-mannosyltransferase (EC 2.4.1.232) (Outer chain elongation protein 1), encoded by OCH1. added after new annotation (PR #142)
- GDP-alpha-D-mannose + G00003 <-> H+ + GDP + G00004 in the endoplasmic reticulum. Alpha-1,3/1,6-mannosyltransferase ALG2 (EC 2.4.1.132) (EC 2.4.1.257) (Asparagine-linked glycosylation protein 2) (GDP-Man:Man(1)GlcNAc(2)-PP-Dol alpha-1,3-mannosyltransferase) (GDP-Man:Man(1)GlcNAc(2)-PP-dolichol mannosyltransferase) (GDP-Man:Man(2)GlcNAc(2)-PP-Dol alpha-1,6-mannosyltransferase), encoded by ALG2. added after new annotation (PR #142)
- GDP-alpha-D-mannose + G00004 <-> H+ + GDP + G00005 in the endoplasmic reticulum. GDP-D-mannose:D-Man-alpha-(1->3)-D-Man-beta-(1->4)-D-GlcNAc-beta-(1->4)-D-GlcNAc-diphosphodolichol alpha-6-mannosyltransferase (EC 2.4.1.132, 2.4.1.257), encoded by ALG2. added after new annotation (PR #142)
- 2 GDP-alpha-D-mannose + G00005 <-> 2 H+ + 2 GDP + G10526 in the endoplasmic reticulum. GDP-mannose:glycolipid 1,2-alpha-D-mannosyltransferase (EC 2.4.1.131), encoded by ALG11. added after new annotation (PR #142)
- 2 GDP-alpha-D-mannose + G10526 <-> 2 H+ + 2 GDP + G00006 in the endoplasmic reticulum. GDP-mannose:glycolipid 1,2-alpha-D-mannosyltransferase (EC 2.4.1.131), encoded by ALG11. added after new annotation (PR #142)

Subsystem: N-glycan biosynthesis